# Degradation of aromatic compounds - Microbulbifer variabilis
KEGG pathway mvb01220
Organism: Microbulbifer variabilis (Prokaryotes > Bacteria > other Gammaproteobacteria > Microbulbifer)
Genes are placed on KEGG's reference pathway by orthology. The organism may not use every step.
Only part of this genome's gene assignments is listed here.
Class: Pathway map

[Reactions]
* 2-Hydroxymuconate <=> gamma-Oxalocrotonate (R03966, EC 5.3.2.6). Catalysed by 4-oxalocrotonate tautomerase: MJO52_08745.
* 2-Hydroxy-5-methyl-cis,cis-muconate <=> 2-Oxo-5-methyl-cis-muconate (R05389, EC 5.3.2.6). Catalysed by 4-oxalocrotonate tautomerase: MJO52_08745.
* 5-Carboxymethyl-2-hydroxymuconate <=> 5-Carboxy-2-oxohept-3-enedioate (R04379, EC 5.3.3.10). Catalysed by 5-carboxymethyl-2-hydroxymuconate isomerase: MJO52_15500.
* 3-Carboxy-cis,cis-muconate => 2-Carboxy-2,5-dihydro-5-oxofuran-2-acetate. 2-Carboxy-2,5-dihydro-5-oxofuran-2-acetate <=> 3-Carboxy-cis,cis-muconate (R03307, EC 5.5.1.2). Catalysed by 3-carboxy-cis,cis-muconate cycloisomerase: pcaB (MJO52_14490).
* Phenol => 4-Hydroxybenzoate. 4-Hydroxybenzoate <=> Phenol + CO2 (R01238, EC 4.1.1.61). Catalysed by flavin prenyltransferase: MJO52_16860.
* epsilon-Caprolactone => 6-Hydroxyhexanoic acid. epsilon-Caprolactone + H2O <=> 6-Hydroxyhexanoic acid (R03751, EC 3.1.1.17). Catalysed by gluconolactonase: MJO52_06125, MJO52_09535.
* 1-Hydroxymethylnaphthalene => 1-Naphthaldehyde. 1-Hydroxymethylnaphthalene + NAD+ <=> 1-Naphthaldehyde + NADH + H+ (R06917, EC 1.1.1.1). Catalysed by S-(hydroxymethyl)glutathione dehydrogenase / alcohol dehydrogenase: MJO52_17890.
* (2-Naphthyl)methanol => 2-Naphthaldehyde. (2-Naphthyl)methanol + NAD+ <=> 2-Naphthaldehyde + NADH + H+ (R06927, EC 1.1.1.1). Catalysed by S-(hydroxymethyl)glutathione dehydrogenase / alcohol dehydrogenase: MJO52_17890.
